One subsystem of EMBL GEMs Atlantibacter hermannii NBRC 105704, a genome-scale metabolic model of Atlantibacter hermannii NBRC 105704: 59 reactions and 79 genes.
The model file names no subsystems; reactions are grouped by the subsystem or pathway that their identifiers have in BiGG, VMH, KEGG or MetaCyc, so a group may be only a fragment of its pathway.

reaction | equation | compartment | EC | gene rule | PMID
ATP synthase (four protons for one ATP) (periplasm) | ADP [cytosol] + Phosphate [cytosol] + 4 H+ [periplasm] → ATP [cytosol] + 3 H+ [cytosol] + H2O [cytosol] | several | 3.6.3.14 | (atpE and I6G45_RS20545 and atpD and atpG and atpA and atpH and atpF and atpB) or (atpE and I6G45_RS20545 and atpD and atpG and atpA and atpH and atpF and atpB and atpI) | -
Cytochrome oxidase bd (ubiquinol-8: 2 protons) | 2 H+ [cytosol] + 0.5 O2 [cytosol] + Ubiquinol-8 [cytosol] → H2O [cytosol] + Ubiquinone-8 [cytosol] + 2 H+ [extracellular space] | several | - | cydB and cydA | -
Cytochrome oxidase bd (ubiquinol-8: 2 protons) (periplasm) | 2 H+ [cytosol] + 0.5 O2 [cytosol] + Ubiquinol-8 [cytosol] → H2O [cytosol] + Ubiquinone-8 [cytosol] + 2 H+ [periplasm] | several | - | (I6G45_RS09415 and cydB) or (cydB and cydA) | -
Cytochrome oxidase bo3 (ubiquinol-8: 2.5 protons) | 2.5 H+ [cytosol] + 0.5 O2 [cytosol] + Ubiquinol-8 [cytosol] → H2O [cytosol] + Ubiquinone-8 [cytosol] + 2.5 H+ [extracellular space] | several | - | cyoA and cyoB and I6G45_RS15095 and I6G45_RS15100 | -
Cytochrome oxidase bo3 (ubiquinol-8: 4 protons) (periplasm) | 4 H+ [cytosol] + 0.5 O2 [cytosol] + Ubiquinol-8 [cytosol] → H2O [cytosol] + Ubiquinone-8 [cytosol] + 4 H+ [periplasm] | several | - | cyoA and cyoB and I6G45_RS15095 and I6G45_RS15100 | -
Formate dehydrogenase (quinone-8: 2 protons) | Formate [cytosol] + 3 H+ [cytosol] + Ubiquinone-8 [cytosol] → CO2 [cytosol] + Ubiquinol-8 [cytosol] + 2 H+ [extracellular space] | several | 1.2.2.1 | fdhF or (fdxH and fdoI and WP_040459754.1) or (fdnG and fdxH and fdnI) | -
Formate dehydrogenase (quinone-8) (periplasm) | 2 H+ [cytosol] + Ubiquinone-8 [cytosol] + Formate [periplasm] → Ubiquinol-8 [cytosol] + CO2 [periplasm] + H+ [periplasm] | several | - | (fdoI and WP_040459940.1) or (fdxH and fdoI and fdnG) or (fdxH and fdoI and WP_040459754.1) or (fdxH and fdoI and WP_040459940.1) or (fdnG and fdxH and fdnI) or (fdxH and fdnI and WP_040459937.1) or (fdxH and fdnI and WP_040459940.1) | -
Formate dehydrogenase (quinone-8) (periplasm) | 2 H+ [cytosol] + Ubiquinone-8 [cytosol] + Formate [periplasm] → CO2 [cytosol] + Ubiquinol-8 [cytosol] + H+ [periplasm] | several | 1.2.2.1 | (fdxH and fdoI and WP_040459754.1) or (fdnG and fdxH and fdnI) or (fdxH and fdnI and WP_040459940.1) | -
Glycerol-3-phosphate dehydrogenase (ubiquinone-8) | Glycerol 3-phosphate + Ubiquinone-8 → Dihydroxyacetone phosphate + Ubiquinol-8 | cytosol | - | glpD or (glpA and glpB and glpC) | -
Glucose dehydrogenase (ubiquinone-8 as acceptor) | Ubiquinone-8 [cytosol] + D-Glucose [extracellular space] + H2O [extracellular space] → Ubiquinol-8 [cytosol] + D-Gluconate [extracellular space] + H+ [extracellular space] | several | - | I6G45_RS16505 | -
Glucose dehydrogenase (ubiquinone-8 as acceptor) (periplasm) | Ubiquinone-8 [cytosol] + D-Glucose [periplasm] + H2O [periplasm] → Ubiquinol-8 [cytosol] + D-Gluconate [periplasm] + H+ [periplasm] | several | - | I6G45_RS16505 or I6G45_RS12890 | -
Hydrogenase (ubiquinone-8: 2 protons) | 2 H+ [cytosol] + H2 [cytosol] + Ubiquinone-8 [cytosol] → Ubiquinol-8 [cytosol] + 2 H+ [extracellular space] | several | - | hybO and hybC | -
Hydrogenase (ubiquinone-8: 2 protons) (periplasm) | 2 H+ [cytosol] + H2 [cytosol] + Ubiquinone-8 [cytosol] → Ubiquinol-8 [cytosol] + 2 H+ [periplasm] | several | - | (hybO and hybC) or (hybO and hybA and hybB and hybC) | -
D-lactate dehydrogenase | D-Lactate + Ubiquinone-8 → Pyruvate + Ubiquinol-8 | cytosol | - | dld | -
Pyruvate oxidase | H2O + Pyruvate + Ubiquinone-8 → Acetate + CO2 + Ubiquinol-8 | cytosol | - | poxB | -
L-Lactate dehydrogenase (ubiquinone) | L-Lactate + Ubiquinone-8 → Pyruvate + Ubiquinol-8 | cytosol | 1.1.2.3 | lldD | -
NADH dehydrogenase (ubiquinone-8 & 3 protons) | 4 H+ [cytosol] + NADH [cytosol] + Ubiquinone-8 [cytosol] → NAD+ [cytosol] + Ubiquinol-8 [cytosol] + 3 H+ [extracellular space] | several | 1.6.5.3 | nuoN and nuoM and nuoL and nuoK and nuoJ and nuoI and nuoH and nuoF and nuoE and nuoC and nuoB and nuoA and WP_085949459.1 | -
NADH dehydrogenase (ubiquinone-8 & 3 protons) (periplasm) | 4 H+ [cytosol] + NADH [cytosol] + Ubiquinone-8 [cytosol] → NAD+ [cytosol] + Ubiquinol-8 [cytosol] + 3 H+ [periplasm] | several | 1.6.5.3 | nuoN and nuoM and nuoL and nuoK and nuoJ and nuoI and nuoH and nuoF and nuoE and nuoC and nuoB and nuoA and WP_085949459.1 | -
NADH dehydrogenase (ubiquinone-8 ) | H+ + NADH + Ubiquinone-8 → NAD+ + Ubiquinol-8 | cytosol | - | I6G45_RS07185 | -
NADPH Quinone Reductase (Ubiquinone-8) | H+ + NADPH + Ubiquinone-8 → NADP+ + Ubiquinol-8 | cytosol | - | I6G45_RS16380 or I6G45_RS16855 or I6G45_RS00950 | -
NAD transhydrogenase | NAD+ + NADPH → NADH + NADP+ | cytosol | 1.6.1.3 | sthA or (pntA and pntB) | -
Nitrate reductase (Ubiquinol-8) | 2 H+ [cytosol] + Nitrate [cytosol] + Ubiquinol-8 [cytosol] → H2O [cytosol] + Nitrite [cytosol] + Ubiquinone-8 [cytosol] + 2 H+ [extracellular space] | several | - | I6G45_RS07630 and narH and narJ and narI | -
Nitrite Reductase (NADH) | 5 H+ + 3 NADH + Nitrite → 2 H2O + 3 NAD+ + Ammonium | cytosol | 1.7.1.4 | nirB and nirD | -
Nitrate reductase (Ubiquinol-8) (periplasm) | 2 H+ [cytosol] + Nitrate [cytosol] + Ubiquinol-8 [cytosol] → H2O [cytosol] + Nitrite [cytosol] + Ubiquinone-8 [cytosol] + 2 H+ [periplasm] | several | - | (narI and narJ and narH and I6G45_RS09835) or (narI and narJ and I6G45_RS07630 and narH) or (I6G45_RS07630 and narH and narJ and narI) | -
Succinate dehyrdogenase | FADH2 + Ubiquinone-8 → FAD + Ubiquinol-8 | cytosol | - | I6G45_RS05530 and sdhA and sdhD and WP_085949478.1 | -
NAD(P) transhydrogenase | NADH [cytosol] + NADP+ [cytosol] + 2 H+ [extracellular space] → 2 H+ [cytosol] + NAD+ [cytosol] + NADPH [cytosol] | several | 1.6.1.1 | pntA and pntB | -
NAD(P) transhydrogenase (periplasm) | NADH [cytosol] + NADP+ [cytosol] + 2 H+ [periplasm] → 2 H+ [cytosol] + NAD+ [cytosol] + NADPH [cytosol] | several | 1.6.1.1 | pntA and pntB | -
Thioredoxin reductase (NADPH) | H+ + NADPH + Oxidized thioredoxin → NADP+ + Reduced thioredoxin | cytosol | 1.8.1.9 | ahpF or trxC or WP_072042659.1 or (trxA and WP_072042659.1) or (trxC and WP_072042659.1) | -
Cytochrome oxidase bd (menaquinol-8: 2 protons) (periplasm) | 2 H+ [cytosol] + Menaquinol 8 [cytosol] + 0.5 O2 [cytosol] → H2O [cytosol] + Menaquinone 8 [cytosol] + 2 H+ [periplasm] | several | - | cydB and cydA | -
Formate Dehydrogenase (menaquinone-8: 2 protons) | Formate [cytosol] + 3 H+ [cytosol] + Menaquinone 8 [cytosol] → CO2 [cytosol] + Menaquinol 8 [cytosol] + 2 H+ [extracellular space] | several | 1.2.2.1 | (fdxH and fdoI and WP_040459754.1) or (fdnG and fdxH and fdnI) | -
Dimethyl sulfoxide reductase (Menaquinol 8) | Menaquinol 8 [cytosol] + Dimethyl sulfoxide [extracellular space] → Menaquinone 8 [cytosol] + Dimethyl sulfide [extracellular space] + H2O [extracellular space] | several | - | I6G45_RS06715 and I6G45_RS06720 | -
Formate Dehydrogenase (menaquinone-8) (periplasm) | 2 H+ [cytosol] + Menaquinone 8 [cytosol] + Formate [periplasm] → Menaquinol 8 [cytosol] + CO2 [periplasm] + H+ [periplasm] | several | - | (fdxH and fdoI and fdnG) or (fdxH and fdoI and WP_040459754.1) or (fdxH and fdoI and WP_040459940.1) or (fdnG and fdxH and fdnI) or (fdxH and fdnI and WP_040459937.1) or (fdxH and fdnI and WP_040459940.1) | -
Dimethyl sulfoxide reductase (Menaquinol 8) (periplasm) | Menaquinol 8 [cytosol] + Dimethyl sulfoxide [periplasm] → Menaquinone 8 [cytosol] + Dimethyl sulfide [periplasm] + H2O [periplasm] | several | - | I6G45_RS06715 and I6G45_RS06720 | -
Formate Dehydrogenase (menaquinone-8) (periplasm) | 2 H+ [cytosol] + Menaquinone 8 [cytosol] + Formate [periplasm] → CO2 [cytosol] + Menaquinol 8 [cytosol] + H+ [periplasm] | several | 1.2.2.1 | (fdxH and fdoI and WP_040459754.1) or (fdnG and fdxH and fdnI) or (fdxH and fdnI and WP_040459940.1) | -
Nitrate reductase (Menaquinol-8) | 2 H+ [cytosol] + Menaquinol 8 [cytosol] + Nitrate [cytosol] → H2O [cytosol] + Menaquinone 8 [cytosol] + Nitrite [cytosol] + 2 H+ [extracellular space] | several | - | I6G45_RS07630 and narH and narJ and narI | -
Glycerol-3-phosphate dehydrogenase (menaquinone-8) | Glycerol 3-phosphate + Menaquinone 8 → Dihydroxyacetone phosphate + Menaquinol 8 | cytosol | - | glpA and glpB and glpC | -
Nitrate reductase (Menaquinol-8) (periplasm) | 2 H+ [cytosol] + Menaquinol 8 [cytosol] + Nitrate [cytosol] → H2O [cytosol] + Menaquinone 8 [cytosol] + Nitrite [cytosol] + 2 H+ [periplasm] | several | - | (narI and narJ and narH and I6G45_RS09835) or (narI and narJ and I6G45_RS07630 and narH) or (I6G45_RS07630 and narH and narJ and narI) | -
Hydrogenase (menaquinone8: 2 protons) (periplasm) | 2 H+ [cytosol] + H2 [cytosol] + Menaquinone 8 [cytosol] → Menaquinol 8 [cytosol] + 2 H+ [periplasm] | several | - | (hybO and hybC) or (hybO and hybA and hybB and hybC) | -
Trimethylamine N-oxide reductase (menaquinol 8) | Menaquinol 8 [cytosol] + H+ [extracellular space] + Trimethylamine N-oxide [extracellular space] → Menaquinone 8 [cytosol] + H2O [extracellular space] + Trimethylamine [extracellular space] | several | - | I6G45_RS06715 and I6G45_RS06720 | -
L-Lactate dehydrogenase (menaquinone) | L-Lactate + Menaquinone 8 → Menaquinol 8 + Pyruvate | cytosol | 1.1.2.3 | lldD | -
Trimethylamine N-oxide reductase (menaquinol 8) (periplasm) | Menaquinol 8 [cytosol] + H+ [periplasm] + Trimethylamine N-oxide [periplasm] → Menaquinone 8 [cytosol] + H2O [periplasm] + Trimethylamine [periplasm] | several | - | I6G45_RS06715 and I6G45_RS06720 | -
NADH dehydrogenase (menaquinone-8 & 0 protons) | H+ + Menaquinone 8 + NADH → Menaquinol 8 + NAD+ | cytosol | - | I6G45_RS07185 or wrbA | -
NADH dehydrogenase (menaquinone-8 & 3 protons) (periplasm) | 4 H+ [cytosol] + Menaquinone 8 [cytosol] + NADH [cytosol] → Menaquinol 8 [cytosol] + NAD+ [cytosol] + 3 H+ [periplasm] | several | 1.6.5.3 | nuoN and nuoM and nuoL and nuoK and nuoJ and nuoI and nuoH and nuoF and nuoE and nuoC and nuoB and nuoA and WP_085949459.1 | -
NADH dehydrogenase (menaquinone-8 & 2 protons) | 3 H+ [cytosol] + Menaquinone 8 [cytosol] + NADH [cytosol] → Menaquinol 8 [cytosol] + NAD+ [cytosol] + 2 H+ [extracellular space] | several | 1.6.5.3 | nuoN and nuoM and nuoL and nuoK and nuoJ and nuoI and nuoH and nuoF and nuoE and nuoC and nuoB and nuoA and WP_085949459.1 | -
NADPH Quinone Reductase (Menaquinone-8) | H+ + Menaquinone 8 + NADPH → Menaquinol 8 + NADP+ | cytosol | - | I6G45_RS16380 or I6G45_RS16855 or wrbA | -
Dimethyl sulfoxide reductase (Demethylmenaquinol 8) | 2-Demethylmenaquinol 8 [cytosol] + Dimethyl sulfoxide [extracellular space] → 2-Demethylmenaquinone 8 [cytosol] + Dimethyl sulfide [extracellular space] + H2O [extracellular space] | several | - | I6G45_RS06715 and I6G45_RS06720 | -
Glycerol-3-phosphate dehydrogenase (demethylmenaquinone-8) | 2-Demethylmenaquinone 8 + Glycerol 3-phosphate → 2-Demethylmenaquinol 8 + Dihydroxyacetone phosphate | cytosol | 1.1.99.5 | glpA and glpB and glpC | -
Dimethyl sulfoxide reductase (Demethylmenaquinol 8) (periplasm) | 2-Demethylmenaquinol 8 [cytosol] + Dimethyl sulfoxide [periplasm] → 2-Demethylmenaquinone 8 [cytosol] + Dimethyl sulfide [periplasm] + H2O [periplasm] | several | - | I6G45_RS06715 and I6G45_RS06720 | -
Hydrogenase (Demethylmenaquinone-8: 2 protons) | 2-Demethylmenaquinone 8 [cytosol] + 2 H+ [cytosol] + H2 [cytosol] → 2-Demethylmenaquinol 8 [cytosol] + 2 H+ [extracellular space] | several | 1.18.99.1 | hybO and hybC | -
Tetrathionate Dehydrogenase Demethylmenaquinol 8 periplasm | 2-Demethylmenaquinol 8 [cytosol] + Tetrathionate [periplasm] → 2-Demethylmenaquinone 8 [cytosol] + 2 H+ [periplasm] + 2 Thiosulfate [periplasm] | several | - | - | -
Hydrogenase (Demethylmenaquinone-8: 2 protons) (periplasm) | 2-Demethylmenaquinone 8 [cytosol] + 2 H+ [cytosol] + H2 [cytosol] → 2-Demethylmenaquinol 8 [cytosol] + 2 H+ [periplasm] | several | 1.18.99.1 | (hybO and hybC) or (hybO and hybA and hybB and hybC) | -
Trimethylamine N-oxide reductase (demethylmenaquinol 8) | 2-Demethylmenaquinol 8 [cytosol] + H+ [extracellular space] + Trimethylamine N-oxide [extracellular space] → 2-Demethylmenaquinone 8 [cytosol] + H2O [extracellular space] + Trimethylamine [extracellular space] | several | - | I6G45_RS06715 and I6G45_RS06720 | -
NADH dehydrogenase (demethylmenaquinone-8 & 3 protons) (periplasm) | 2-Demethylmenaquinone 8 [cytosol] + 4 H+ [cytosol] + NADH [cytosol] → 2-Demethylmenaquinol 8 [cytosol] + NAD+ [cytosol] + 3 H+ [periplasm] | several | 1.6.5.3 | nuoN and nuoM and nuoL and nuoK and nuoJ and nuoI and nuoH and nuoF and nuoE and nuoC and nuoB and nuoA and WP_085949459.1 | -
Trimethylamine N-oxide reductase (demethylmenaquinol 8) (periplasm) | 2-Demethylmenaquinol 8 [cytosol] + H+ [periplasm] + Trimethylamine N-oxide [periplasm] → 2-Demethylmenaquinone 8 [cytosol] + H2O [periplasm] + Trimethylamine [periplasm] | several | - | I6G45_RS06715 and I6G45_RS06720 | -
NADH dehydrogenase (demethylmenaquinone-8 & 2.8 protons) | 2-Demethylmenaquinone 8 [cytosol] + 3.8 H+ [cytosol] + NADH [cytosol] → 2-Demethylmenaquinol 8 [cytosol] + NAD+ [cytosol] + 2.8 H+ [extracellular space] | several | 1.6.5.3 | nuoN and nuoM and nuoL and nuoK and nuoJ and nuoI and nuoH and nuoF and nuoE and nuoC and nuoB and nuoA and WP_085949459.1 | -
NADH dehydrogenase (demethylmenaquinone-8 & 0 protons) | 2-Demethylmenaquinone 8 + H+ + NADH → 2-Demethylmenaquinol 8 + NAD+ | cytosol | - | I6G45_RS07185 | -
NADPH Quinone Reductase (2-Demethylmenaquinone-8) | 2-Demethylmenaquinone 8 + H+ + NADPH → 2-Demethylmenaquinol 8 + NADP+ | cytosol | - | I6G45_RS16380 or I6G45_RS16855 | -
Fumarate reductase | Fumarate + Ubiquinol-8 → Ubiquinone-8 + Succinate | cytosol | - | frdD and frdC and I6G45_RS01430 and frdA | -
Succinate dehydrogenase (irreversible) | Ubiquinone-8 + Succinate → Fumarate + Ubiquinol-8 | cytosol | - | I6G45_RS05530 and sdhA and sdhD and WP_085949478.1 | -

Subsystem: Oxidative Phosphorylation